P3_C5 (Mvgnu/glyclact): PEP-dependent transporter
Organism: an organism or community that the file does not name
4 reactions and 8 genes.
The model file names no subsystems; reactions are grouped by the subsystem or pathway that their identifiers have in BiGG, VMH, KEGG or MetaCyc, so a group may be only a fragment of its pathway.

1. CELLBpts_2
   Cellobiose [extracellular space] + 2 H+ [cytosol] + Phosphoenolpyruvate [cytosol] => Cellobiose 6 phosphate C12H21O14P [cytosol] + Pyruvate [cytosol]
   Genes: BDJHCADA_00230 or (BDJHCADA_00230 and BDJHCADA_00231) or (BDJHCADA_00230 and BDJHCADA_03826)

2. GLCADpts
   Alpha D-glucose [extracellular space] + Phosphoenolpyruvate [cytosol] => Alpha-D-glucose 6 phosphate [cytosol] + Pyruvate [cytosol]
   Genes: BDJHCADA_02653

3. D-sorbitol transport via PEP:Pyr PTS
   Phosphoenolpyruvate [cytosol] + D-Sorbitol [extracellular space] => Pyruvate [cytosol] + D-Sorbitol 6-phosphate [cytosol]
   Genes: (BDJHCADA_02370 and BDJHCADA_05846) or (BDJHCADA_03778 and BDJHCADA_03779)

4. UACCpts
   H2O [cytosol] + Phosphoenolpyruvate [cytosol] + UDP-N-acetyl-3-O-(1-carboxyvinyl)-D-glucosamine [extracellular space] => 3 H+ [cytosol] + Phosphate [cytosol] + Pyruvate [cytosol] + UDP-N-acetyl-3-O-(1-carboxyvinyl)-D-glucosamine [cytosol]